Methionine Metabolism in an organism or community that the file does not name
Subsystem of P3_G1 (Mvgnu/glyclact), a genome-scale metabolic model of an organism or community that the file does not name. It holds 23 reactions and 29 genes.
The model file names no subsystems; reactions are grouped by the subsystem or pathway that their identifiers have in BiGG, VMH, KEGG or MetaCyc, so a group may be only a fragment of its pathway.

1. Acireductone dioxygenase, EC 1.13.11.54
   1,2-Dihydroxy-5-(methylthio)pent-1-en-3-one + O2 → 4-Methylthio-2-oxobutanoate + Formate + H+  (cytosol)

2. Methionine transaminase, EC 2.6.1.5, 2.6.1.57
   4-Methylthio-2-oxobutanoate + L-Glutamate ⇌ 2-Oxoglutarate + H+ + L-Methionine  (cytosol)
   Genes: GNFGEFAM_01377 or GNFGEFAM_03568

3. Methionine adenosyltransferase, EC 2.5.1.6
   ATP + H2O + L-Methionine → S-Adenosyl-L-methionine + Phosphate + Diphosphate  (cytosol)
   Genes: GNFGEFAM_00202

4. Cytosine 5 methyltransferase, EC 2.1.1.37
   S-Adenosyl-L-methionine + Cytosine ⇌ 5-Methylcytosine + S-Adenosyl-L-homocysteine + H+  (cytosol)

5. S-adenosylhomocysteine nucleosidase, EC 3.2.2.9
   S-Adenosyl-L-homocysteine + H2O → Adenine + S-Ribosyl-L-homocysteine  (cytosol)
   Genes: GNFGEFAM_01951 or GNFGEFAM_01952

6. S-ribosylhomocysteine cleavage enzyme, EC 4.4.1.21
   S-Ribosyl-L-homocysteine → 4,5-dihydroxy-2,3-pentanedione + L-Homocysteine  (cytosol)
   Genes: GNFGEFAM_03849

7. Autoinducer-2 kinase
   ATP + 4,5-dihydroxy-2,3-pentanedione → ADP + (4S)-4-hydroxy-5-phosphonooxypentane-2,3-dione + H+  (cytosol)
   Genes: GNFGEFAM_00397

8. Phospho-AI-2 isomerase
   (4S)-4-hydroxy-5-phosphonooxypentane-2,3-dione → 3-hydroxy-5-phosphonooxypentane-2,4-dione  (cytosol)
   Genes: GNFGEFAM_00390

9. 3-hydroxy-2,4-pentadione 5-phosphate thiolase
   Coenzyme A + 3-hydroxy-5-phosphonooxypentane-2,4-dione → Acetyl-CoA + Dihydroxyacetone phosphate  (cytosol)
   Genes: GNFGEFAM_00391

10. 4,5-dihydroxy-2,3-pentanedione cyclization (spontaneous)
   4,5-dihydroxy-2,3-pentanedione → (2R,4S)-2-methyl-2,4-dihydroxydihydrofuran-3-one  (cytosol)
   Genes: none (spontaneous)

11. (2R,4S)-2-methyl-2,3,3,4-tetrahydroxytetrahydrofuran synthesis (spontaneous)
   H2O + (2R,4S)-2-methyl-2,4-dihydroxydihydrofuran-3-one → (2R,4S)-2-methyl-2,3,3,4-tetrahydroxytetrahydrofuran  (cytosol)
   Genes: none (spontaneous)

12. Cystathionine beta synthase, EC 4.2.1.22
   L-Homocysteine + L-Serine → L-Cystathionine + H2O  (cytosol)
   Genes: GNFGEFAM_01092

13. Cystathionine g lyase, EC 4.4.1.1
   L-Cystathionine + H2O → 2-Oxobutanoate + L-Cysteine + Ammonium  (cytosol)
   Genes: GNFGEFAM_01091

14. O-succinylhomoserine lyase (L-cysteine), EC 2.5.1.48
   L-Cysteine + O-Succinyl-L-homoserine → L-Cystathionine + H+ + Succinate  (cytosol)
   Genes: GNFGEFAM_03727

15. Cystathionine b-lyase, EC 4.4.1.8
   L-Cystathionine + H2O → L-Homocysteine + Ammonium + Pyruvate  (cytosol)
   Genes: GNFGEFAM_00297 or GNFGEFAM_01165

16. Homocysteine S-methyltransferase, EC 2.1.1.10
   S-Adenosyl-L-methionine + L-Homocysteine → S-Adenosyl-L-homocysteine + H+ + L-Methionine  (cytosol)
   Genes: GNFGEFAM_01879 or GNFGEFAM_02057

17. MS_1
   L-Homocysteine + 5 Methyltetrahydropteroyltri L glutamate C25H36N8O12 ⇌ Tetrahydropteroyltri L glutamate C24H34N8O12 + L-Methionine  (cytosol)

18. Homocysteine Methyltransferase, EC 2.1.1.10
   L-Homocysteine + S-Methyl-L-methionine → H+ + 2 L-Methionine  (cytosol)
   Genes: GNFGEFAM_02057

19. Methionine synthase, EC 2.1.1.13
   5-Methyltetrahydrofolate + L-Homocysteine → H+ + L-Methionine + 5,6,7,8-Tetrahydrofolate  (cytosol)
   Genes: GNFGEFAM_01343 or GNFGEFAM_03534 or GNFGEFAM_03794 or GNFGEFAM_03915

20. 5 methyltetrahydropteroyltriglutamate homocysteine S methyltransferase, EC 2.1.1.14
   L-Homocysteine + 5 Methyltetrahydropteroyltri L glutamate C25H36N8O12 → Tetrahydropteroyltri L glutamate C24H34N8O12 + L-Methionine  (cytosol)
   Genes: GNFGEFAM_01343

21. Homoserine O-succinyltransferase, EC 2.3.1.46
   L-Homoserine + Succinyl-CoA → Coenzyme A + O-Succinyl-L-homoserine  (cytosol)
   Genes: GNFGEFAM_03529

22. L-methionine-S-oxide reductase, EC 1.8.4.13, 1.8.4.14
   L-Methionine Sulfoxide + Reduced thioredoxin → H2O + L-Methionine + Oxidized thioredoxin  (cytosol)
   Genes: GNFGEFAM_01631 or GNFGEFAM_02225 or GNFGEFAM_03872 or (GNFGEFAM_01645 and GNFGEFAM_03392) or (GNFGEFAM_01645 and GNFGEFAM_03872) or (GNFGEFAM_02973 and GNFGEFAM_03392) or (GNFGEFAM_02973 and GNFGEFAM_03872)

23. L-methionine-R-sulfoxide reductase, EC 1.8.4.14
   L-methionine-R-sulfoxide + Reduced thioredoxin → H2O + L-Methionine + Oxidized thioredoxin  (cytosol)
   Genes: GNFGEFAM_01631 or GNFGEFAM_02225 or GNFGEFAM_03392 or GNFGEFAM_03872 or (GNFGEFAM_00993 and GNFGEFAM_03392) or (GNFGEFAM_00993 and GNFGEFAM_03872) or (GNFGEFAM_02564 and GNFGEFAM_03392) or (GNFGEFAM_02564 and GNFGEFAM_03872)

Genes: GNFGEFAM_01951, GNFGEFAM_01952, GNFGEFAM_00397, GNFGEFAM_01377, GNFGEFAM_03568, GNFGEFAM_01091, GNFGEFAM_00297, GNFGEFAM_01165, GNFGEFAM_01092, GNFGEFAM_01879, GNFGEFAM_02057, GNFGEFAM_03529, GNFGEFAM_00202, GNFGEFAM_01343, GNFGEFAM_03534, GNFGEFAM_03794, GNFGEFAM_03915, GNFGEFAM_01631, GNFGEFAM_02225, GNFGEFAM_03872, GNFGEFAM_01645, GNFGEFAM_03392, GNFGEFAM_02973, GNFGEFAM_00993, GNFGEFAM_02564, GNFGEFAM_00390, GNFGEFAM_00391, GNFGEFAM_03849, GNFGEFAM_03727